Lactobacillus reuteri strain 111b (Tjmoutinho/Lactobacillus): alpha-Linolenic acid metabolism
Organism: Limosilactobacillus reuteri
3 reactions and 1 gene.
The model file names no subsystems; reactions are grouped by the subsystem or pathway that their identifiers have in BiGG, VMH, KEGG or MetaCyc, so a group may be only a fragment of its pathway.

1. rxn07680, EC 1.1.1.211, 1.1.1.35
   NAD + 3-Hydroxy-OPC8-CoA ⇌ NADH + H+ + 3-Oxo-OPC8-CoA  (cytosol)
   Genes: 1598_._333_._peg_._1473

2. rxn07688, EC 1.1.1.211, 1.1.1.35
   NAD + 3-Hydroxy-OPC4-CoA ⇌ NADH + H+ + 3-Oxo-OPC4-CoA  (cytosol)
   Genes: 1598_._333_._peg_._1473

3. rxn07684, EC 1.1.1.211, 1.1.1.35
   NAD + 3-Hydroxy-OPC6-CoA ⇌ NADH + H+ + 3-Oxo-OPC6-CoA  (cytosol)
   Genes: 1598_._333_._peg_._1473